One subsystem of Lactobacillus jensenii 27-2-CHN (Tjmoutinho/Lactobacillus), a genome-scale metabolic model of Lactobacillus jensenii: 4 reactions and 3 genes.
The model file names no subsystems; reactions are grouped by the subsystem or pathway that their identifiers have in BiGG, VMH, KEGG or MetaCyc, so a group may be only a fragment of its pathway.

reaction | equation | compartment | EC | gene rule | PMID
ATP:propanoate phosphotransferase | ATP + Propionate <-> ADP + Propionyl phosphate | cytosol | 2.7.2.1, 2.7.2.15 | 575606_._3_._peg_._408 | -
propanoyl-CoA:phosphate propanoyltransferase | Phosphate + Propionyl-CoA <-> CoA + Propionyl phosphate | cytosol | 2.3.1.-, 2.3.1.222, 2.3.1.8 | 575606_._3_._peg_._439 | -
2-Hydroxybutyrate:NAD+ oxidoreductase | NAD + 2-Hydroxybutyrate <-> NADH + H+ + 2-Oxobutyrate | cytosol | 1.1.1.27 | 575606_._3_._peg_._217 | -
propanoyl-CoA:formate C-propanoyltransferase | CoA + 2-Oxobutyrate -> Formate + Propionyl-CoA | cytosol | 2.3.1.-, 2.3.1.54 | - | -

Genes: 575606_._3_._peg_._439, 575606_._3_._peg_._408, 575606_._3_._peg_._217

Subsystem: Propanoate metabolism